Cardiolipin Biosynthesis CL(20:1(11Z)/20:4(5Z,8Z,11Z,14Z)/20:4(5Z,8Z,11Z,14Z)/22:1(13Z)) (SMP0099994, PW101017)

Organism: Drosophila melanogaster
Category: Metabolite Pathway / Metabolic

Reactions and transport:
1. NADH + Dihydroxyacetone phosphate + Hydrogen Ion => NAD + Glycerol 3-phosphate; enzyme: Glycerol-3-phosphate dehydrogenase [NAD(+)], cytoplasmic (Gpdh)
2. Gondoyl-CoA + Glycerol 3-phosphate => Coenzyme A + LPA(20:1(11Z)/0:0); enzyme: BcDNA.GH07066 (mino)
3. LPA(20:1(11Z)/0:0) + Arachidonyl-CoA => Coenzyme A + PA(20:1(11Z)/20:4(5Z,8Z,11Z,14Z)); enzyme: 1-acyl-sn-glycerol-3-phosphate acyltransferase (Agpat1)
4. Transport: PA(20:1(11Z)/20:4(5Z,8Z,11Z,14Z)) [Mitochondrial Outer Membrane] => PA(20:1(11Z)/20:4(5Z,8Z,11Z,14Z)) [Mitochondrial Inner Membrane]
5. Cytidine triphosphate + PA(20:1(11Z)/20:4(5Z,8Z,11Z,14Z)) => Pyrophosphate + CDP-DG(20:1(11Z)/20:4(5Z,8Z,11Z,14Z)); enzyme: Phosphatidate cytidylyltransferase (CdsA-RA); EC 2.7.7.41
6. Glycerol 3-phosphate + CDP-DG(20:1(11Z)/20:4(5Z,8Z,11Z,14Z)) => Cytidine monophosphate + PGP(20:1(11Z)/20:4(5Z,8Z,11Z,14Z)); enzyme: CDP-diacylglycerol--glycerol-3-phosphate 3-phosphatidyltransferase (PL D); EC 2.7.8.5
7. Water + PGP(20:1(11Z)/20:4(5Z,8Z,11Z,14Z)) => PG(20:1(11Z)/20:4(5Z,8Z,11Z,14Z)) + Phosphate; enzyme: Phosphatidylglycerophosphatase and protein-tyrosine phosphatase 1 (PTPMT1)
8. CDP-DG(20:4(5Z,8Z,11Z,14Z)/22:1(13Z)) + PG(20:1(11Z)/20:4(5Z,8Z,11Z,14Z)) => Cytidine monophosphate + CL(20:1(11Z)/20:4(5Z,8Z,11Z,14Z)/20:4(5Z,8Z,11Z,14Z)/22:1(13Z)); enzyme: Probable cardiolipin synthase (CMP-forming) (CLS)

Linked pathways:
Glycolysis via Dihydroxyacetone phosphate

Proteins:
Phosphatidate cytidylyltransferase (CdsA-RA, B6IDT4); BcDNA.GH07066 (mino, Q9Y137); 1-acyl-sn-glycerol-3-phosphate acyltransferase (Agpat1, Q9VYJ4); Glycerol-3-phosphate dehydrogenase [NAD(+)], cytoplasmic (Gpdh, Q9VML0); CDP-diacylglycerol--glycerol-3-phosphate 3-phosphatidyltransferase (PL D, Q9VE36); Phosphatidylglycerophosphatase and protein-tyrosine phosphatase 1 (PTPMT1, Q9VCI6); Probable cardiolipin synthase (CMP-forming) (CLS, Q9VBN4)

Metabolites:
Arachidonyl-CoA; CDP-DG(20:1(11Z)/20:4(5Z,8Z,11Z,14Z)); CDP-DG(20:4(5Z,8Z,11Z,14Z)/22:1(13Z)); CL(20:1(11Z)/20:4(5Z,8Z,11Z,14Z)/20:4(5Z,8Z,11Z,14Z)/22:1(13Z)); Coenzyme A; Cytidine monophosphate; Cytidine triphosphate; Dihydroxyacetone phosphate; Glycerol 3-phosphate; Gondoyl-CoA; Hydrogen Ion; LPA(20:1(11Z)/0:0); NAD; NADH; PA(20:1(11Z)/20:4(5Z,8Z,11Z,14Z)); PG(20:1(11Z)/20:4(5Z,8Z,11Z,14Z)); PGP(20:1(11Z)/20:4(5Z,8Z,11Z,14Z)); Phosphate; Pyrophosphate; Water

Description:
Cardiolipin (CL) is an important component of the inner mitochondrial membrane where it constitutes about 20% of the total lipid composition. It is essential for the optimal function of numerous enzymes that are involved in mitochondrial energy metabolism (Wikipedia). Cardiolipin biosynthesis occurs mainly in the mitochondria, but there also exists an alternative synthesis route for CDP-diacylglycerol that takes place in the endoplasmic reticulum. This second route may supplement this pathway. All membrane-localized enzymes are coloured dark green in the image. First, dihydroxyacetone phosphate (or glycerone phosphate) from glycolysis is used by the cytosolic enzyme glycerol-3-phosphate dehydrogenase [NAD(+)] to synthesize sn-glycerol 3-phosphate. Second, the mitochondrial outer membrane enzyme glycerol-3-phosphate acyltransferase esterifies an acyl-group to the sn-1 position of sn-glycerol 3-phosphate to form 1-acyl-sn-glycerol 3-phosphate (lysophosphatidic acid or LPA). Third, the enzyme 1-acyl-sn-glycerol-3-phosphate acyltransferase converts LPA into phosphatidic acid (PA or 1,2-diacyl-sn-glycerol 3-phosphate) by esterifying an acyl-group to the sn-2 position of the glycerol backbone. PA is then transferred to the inner mitochondrial membrane to continue cardiolipin synthesis. Fourth, magnesium-dependent phosphatidate cytidylyltransferase catalyzes the conversion of PA into CDP-diacylglycerol. Fifth, CDP-diacylglycerol--glycerol-3-phosphate 3-phosphatidyltransferase synthesizes phosphatidylglycerophosphate (PGP). Sixth, phosphatidylglycerophosphatase and protein-tyrosine phosphatase dephosphorylates PGP to form phosphatidylglycerol (PG). Last, cardiolipin synthase catalyzes the synthesis of cardiolipin by transferring a phosphatidyl group from a second CDP-diacylglycerol to PG. It requires a divalent metal cation cofactor.

References:
PMID 21676256, PMID 22409430, PMID 21985965, PMID 10731132, PMID 12537568, PMID 12537572